One subsystem of Gut microbiome atlas model msp_0582, a genome-scale metabolic model of [Clostridium] sp. CAG:632 (metagenomic species pangenome msp_0582): 13 reactions.
The model file names no subsystems; reactions are grouped by the subsystem or pathway that their identifiers have in BiGG, VMH, KEGG or MetaCyc, so a group may be only a fragment of its pathway.

- 2 Pyruvate + H+ => CO2 + ALCTT in the cytosol. 2-Acetolactate pyruvate-lyase (carboxylating) (EC 2.2.1.6, 4.1.3.18), no gene assigned.
- NADPH + H+ + ALCTT => NADP + 2,3-Dihydroxy-isovalerate in the cytosol. 2,3-Dihydroxy-3-methylbutanoate:NADP+ oxidoreductase (isomerizing) (EC 1.1.1.86), no gene assigned.
- 2,3-Dihydroxy-isovalerate => H2O + 3-Methyl-2-oxobutanoate in the cytosol. 2,3-Dihydroxy-3-methylbutanoate hydro-lyase (EC 4.2.1.9), no gene assigned.
- H2O + 3-Methyl-2-oxobutanoate + 5-10-Methylenetetrahydrofolate <=> Tetrahydrofolate + 2-Dehydropantoate in the cytosol. 5,10-Methylenetetrahydrofolate:3-methyl-2-oxobutanoate (EC 2.1.2.11), no gene assigned.
- NADPH + H+ + 2-Dehydropantoate => NADP + Pantoate in the cytosol. (R)-Pantoate:NADP+ 2-oxidoreductase (EC 1.1.1.169), no gene assigned.
- ATP + Pantetheine => ADP + Phosphopantetheine in the cytosol. ATP:pantothenate 4'-phosphotransferase (EC 2.7.1.33, 2.7.1.34), no gene assigned.
- ATP + Phosphopantetheine <=> PPi + Dephospho-CoA in the cytosol. ATP:pantetheine-4'-phosphate adenylyltransferase (EC 2.7.7.3), no gene assigned.
- ATP + Dephospho-CoA => ADP + CoA in the cytosol. ATP:dephospho-CoA 3'-phosphotransferase (EC 2.7.1.24), no gene assigned.
- ATP + N-Pantothenoylcysteine <=> ADP + (R)-4'-Phosphopantothenoyl-L-cysteine in the cytosol. ATP:pantothenate 4'-phosphotransferase (EC 2.7.1.33), no gene assigned.
- H+ + (R)-4'-Phosphopantothenoyl-L-cysteine => CO2 + Phosphopantetheine in the cytosol. N-[(R)-4'-Phosphopantothenoyl]-L-cysteine carboxy-lyase (EC 4.1.1.36), no gene assigned.
- CoA + apo-ACP => Adenosine 3-5-bisphosphate + ACP in the cytosol. CoA:apo-[acyl-carrier-protein] pantetheinephosphotransferase (EC 2.7.8.7), no gene assigned.
- ATP + PAN => ADP + 4-phosphopantothenate in the cytosol. ATP:pantothenate 4'-phosphotransferase (EC 2.7.1.33), no gene assigned.
- CTP + L-Cysteine + 4-phosphopantothenate => PPi + CMP + (R)-4'-Phosphopantothenoyl-L-cysteine in the cytosol. phosphopantothenate-cysteine ligase (EC 6.3.2.5), no gene assigned.

Subsystem: Pantothenate and CoA biosynthesis